ecModel_batch (SysBioChalmers/EnzymeConstrained_humanModels): Prostaglandin biosynthesis (part 2 of 2)
Organism: Homo sapiens
282 reactions and 36 genes.

- 3.7037e-06 prot_O14684 [extracellular] + pmet_HMR_1370_REV [cytosol] => GSH [cytosol] + prostaglandin A2 [cytosol]. (reversible) (No11), encoded by PTGES.
- 2.8935e-08 prot_P78417 [extracellular] + pmet_HMR_1370_REV [cytosol] => GSH [cytosol] + prostaglandin A2 [cytosol]. (reversible) (No12), encoded by GSTO1.
- 2.8935e-08 prot_O60760 [extracellular] + pmet_HMR_1370_REV [cytosol] => GSH [cytosol] + prostaglandin A2 [cytosol]. (reversible) (No13), encoded by HPGDS.
- 2.8935e-08 prot_Q03013 [extracellular] + pmet_HMR_1370_REV [cytosol] => GSH [cytosol] + prostaglandin A2 [cytosol]. (reversible) (No14), encoded by GSTM4.
- 2.8935e-08 prot_O15217 [extracellular] + pmet_HMR_1370_REV [cytosol] => GSH [cytosol] + prostaglandin A2 [cytosol]. (reversible) (No15), encoded by GSTA4.
- 2.8935e-08 prot_Q16772 [extracellular] + pmet_HMR_1370_REV [cytosol] => GSH [cytosol] + prostaglandin A2 [cytosol]. (reversible) (No16), encoded by GSTA3.
- 2.8935e-08 prot_Q7RTV2 [extracellular] + pmet_HMR_1370_REV [cytosol] => GSH [cytosol] + prostaglandin A2 [cytosol]. (reversible) (No17), encoded by GSTA5.
- 2.8935e-08 prot_Q9Y2Q3 [extracellular] + pmet_HMR_1370_REV [cytosol] => GSH [cytosol] + prostaglandin A2 [cytosol]. (reversible) (No18), encoded by GSTK1.
- 2.8935e-08 prot_P28161 [extracellular] + pmet_HMR_1370_REV [cytosol] => GSH [cytosol] + prostaglandin A2 [cytosol]. (reversible) (No19), encoded by GSTM2.
- 2.8935e-08 prot_P08263 [extracellular] + pmet_HMR_1370_REV [cytosol] => GSH [cytosol] + prostaglandin A2 [cytosol]. (reversible) (No20), encoded by GSTA1.
- 2.8935e-08 prot_P09210 [extracellular] + pmet_HMR_1370_REV [cytosol] => GSH [cytosol] + prostaglandin A2 [cytosol]. (reversible) (No21), encoded by GSTA2.
- 2.0276e-07 prot_Q9H4Y5 [extracellular] + pmet_HMR_1370 [cytosol] => S-(PGA2)-glutathione [cytosol]. (No2), encoded by GSTO2.
- 2.0276e-07 prot_P09211 [extracellular] + pmet_HMR_1370 [cytosol] => S-(PGA2)-glutathione [cytosol]. (No3), encoded by GSTP1.
- 2.0276e-07 prot_Q99735 [extracellular] + pmet_HMR_1370 [cytosol] => S-(PGA2)-glutathione [cytosol]. (No4), encoded by MGST2.
- 2.0276e-07 prot_O43708 [extracellular] + pmet_HMR_1370 [cytosol] => S-(PGA2)-glutathione [cytosol]. (No5), encoded by GSTZ1.
- 2.0276e-07 prot_P0CG30 [extracellular] + pmet_HMR_1370 [cytosol] => S-(PGA2)-glutathione [cytosol]. (No6), encoded by GSTT2B.
- 2.0276e-07 prot_P09488 [extracellular] + pmet_HMR_1370 [cytosol] => S-(PGA2)-glutathione [cytosol]. (No7), encoded by GSTM1.
- 2.0276e-07 prot_P46439 [extracellular] + pmet_HMR_1370 [cytosol] => S-(PGA2)-glutathione [cytosol]. (No8), encoded by GSTM5.
- 2.0276e-07 prot_P21266 [extracellular] + pmet_HMR_1370 [cytosol] => S-(PGA2)-glutathione [cytosol]. (No9), encoded by GSTM3.
- 2.0276e-07 prot_O14880 [extracellular] + pmet_HMR_1370 [cytosol] => S-(PGA2)-glutathione [cytosol]. (No10), encoded by MGST3.
- 3.7037e-06 prot_O14684 [extracellular] + pmet_HMR_1370 [cytosol] => S-(PGA2)-glutathione [cytosol]. (No11), encoded by PTGES.
- 2.0276e-07 prot_P78417 [extracellular] + pmet_HMR_1370 [cytosol] => S-(PGA2)-glutathione [cytosol]. (No12), encoded by GSTO1.
- 2.0276e-07 prot_O60760 [extracellular] + pmet_HMR_1370 [cytosol] => S-(PGA2)-glutathione [cytosol]. (No13), encoded by HPGDS.
- 2.0276e-07 prot_Q03013 [extracellular] + pmet_HMR_1370 [cytosol] => S-(PGA2)-glutathione [cytosol]. (No14), encoded by GSTM4.
- 2.0276e-07 prot_O15217 [extracellular] + pmet_HMR_1370 [cytosol] => S-(PGA2)-glutathione [cytosol]. (No15), encoded by GSTA4.
- 2.0276e-07 prot_Q16772 [extracellular] + pmet_HMR_1370 [cytosol] => S-(PGA2)-glutathione [cytosol]. (No16), encoded by GSTA3.
- 2.0276e-07 prot_Q7RTV2 [extracellular] + pmet_HMR_1370 [cytosol] => S-(PGA2)-glutathione [cytosol]. (No17), encoded by GSTA5.
- 2.0276e-07 prot_Q9Y2Q3 [extracellular] + pmet_HMR_1370 [cytosol] => S-(PGA2)-glutathione [cytosol]. (No18), encoded by GSTK1.
- 2.0276e-07 prot_P28161 [extracellular] + pmet_HMR_1370 [cytosol] => S-(PGA2)-glutathione [cytosol]. (No19), encoded by GSTM2.
- 2.0276e-07 prot_P08263 [extracellular] + pmet_HMR_1370 [cytosol] => S-(PGA2)-glutathione [cytosol]. (No20), encoded by GSTA1.
- 2.0276e-07 prot_P09210 [extracellular] + pmet_HMR_1370 [cytosol] => S-(PGA2)-glutathione [cytosol]. (No21), encoded by GSTA2.
- 2.8935e-08 prot_Q9H4Y5 [extracellular] + pmet_HMR_1367_REV [cytosol] => GSH [cytosol] + prostaglandin J2 [cytosol]. (reversible) (No2), encoded by GSTO2.
- 2.8935e-08 prot_P09211 [extracellular] + pmet_HMR_1367_REV [cytosol] => GSH [cytosol] + prostaglandin J2 [cytosol]. (reversible) (No3), encoded by GSTP1.
- 2.8935e-08 prot_Q99735 [extracellular] + pmet_HMR_1367_REV [cytosol] => GSH [cytosol] + prostaglandin J2 [cytosol]. (reversible) (No4), encoded by MGST2.
- 2.8935e-08 prot_O43708 [extracellular] + pmet_HMR_1367_REV [cytosol] => GSH [cytosol] + prostaglandin J2 [cytosol]. (reversible) (No5), encoded by GSTZ1.
- 2.8935e-08 prot_P0CG30 [extracellular] + pmet_HMR_1367_REV [cytosol] => GSH [cytosol] + prostaglandin J2 [cytosol]. (reversible) (No6), encoded by GSTT2B.
- 2.8935e-08 prot_P09488 [extracellular] + pmet_HMR_1367_REV [cytosol] => GSH [cytosol] + prostaglandin J2 [cytosol]. (reversible) (No7), encoded by GSTM1.
- 2.8935e-08 prot_P46439 [extracellular] + pmet_HMR_1367_REV [cytosol] => GSH [cytosol] + prostaglandin J2 [cytosol]. (reversible) (No8), encoded by GSTM5.
- 2.8935e-08 prot_P21266 [extracellular] + pmet_HMR_1367_REV [cytosol] => GSH [cytosol] + prostaglandin J2 [cytosol]. (reversible) (No9), encoded by GSTM3.
- 2.8935e-08 prot_O14880 [extracellular] + pmet_HMR_1367_REV [cytosol] => GSH [cytosol] + prostaglandin J2 [cytosol]. (reversible) (No10), encoded by MGST3.
- 3.7037e-06 prot_O14684 [extracellular] + pmet_HMR_1367_REV [cytosol] => GSH [cytosol] + prostaglandin J2 [cytosol]. (reversible) (No11), encoded by PTGES.
- 2.8935e-08 prot_P78417 [extracellular] + pmet_HMR_1367_REV [cytosol] => GSH [cytosol] + prostaglandin J2 [cytosol]. (reversible) (No12), encoded by GSTO1.
- 2.8935e-08 prot_O60760 [extracellular] + pmet_HMR_1367_REV [cytosol] => GSH [cytosol] + prostaglandin J2 [cytosol]. (reversible) (No13), encoded by HPGDS.
- 2.8935e-08 prot_Q03013 [extracellular] + pmet_HMR_1367_REV [cytosol] => GSH [cytosol] + prostaglandin J2 [cytosol]. (reversible) (No14), encoded by GSTM4.
- 2.8935e-08 prot_O15217 [extracellular] + pmet_HMR_1367_REV [cytosol] => GSH [cytosol] + prostaglandin J2 [cytosol]. (reversible) (No15), encoded by GSTA4.
- 2.8935e-08 prot_Q16772 [extracellular] + pmet_HMR_1367_REV [cytosol] => GSH [cytosol] + prostaglandin J2 [cytosol]. (reversible) (No16), encoded by GSTA3.
- 2.8935e-08 prot_Q7RTV2 [extracellular] + pmet_HMR_1367_REV [cytosol] => GSH [cytosol] + prostaglandin J2 [cytosol]. (reversible) (No17), encoded by GSTA5.
- 3.858e-09 prot_P42330 [extracellular] + pmet_HMR_1367_REV [cytosol] => GSH [cytosol] + prostaglandin J2 [cytosol]. (reversible) (No18), encoded by AKR1C3.
- 2.8935e-08 prot_Q9Y2Q3 [extracellular] + pmet_HMR_1367_REV [cytosol] => GSH [cytosol] + prostaglandin J2 [cytosol]. (reversible) (No19), encoded by GSTK1.
- 2.8935e-08 prot_P28161 [extracellular] + pmet_HMR_1367_REV [cytosol] => GSH [cytosol] + prostaglandin J2 [cytosol]. (reversible) (No20), encoded by GSTM2.
- 2.8935e-08 prot_P08263 [extracellular] + pmet_HMR_1367_REV [cytosol] => GSH [cytosol] + prostaglandin J2 [cytosol]. (reversible) (No21), encoded by GSTA1.
- 2.8935e-08 prot_P09210 [extracellular] + pmet_HMR_1367_REV [cytosol] => GSH [cytosol] + prostaglandin J2 [cytosol]. (reversible) (No22), encoded by GSTA2.
- 2.0276e-07 prot_Q9H4Y5 [extracellular] + pmet_HMR_1367 [cytosol] => S-(PGJ2)-glutathione [cytosol]. (No2), encoded by GSTO2.
- 2.0276e-07 prot_P09211 [extracellular] + pmet_HMR_1367 [cytosol] => S-(PGJ2)-glutathione [cytosol]. (No3), encoded by GSTP1.
- 2.0276e-07 prot_Q99735 [extracellular] + pmet_HMR_1367 [cytosol] => S-(PGJ2)-glutathione [cytosol]. (No4), encoded by MGST2.
- 2.0276e-07 prot_O43708 [extracellular] + pmet_HMR_1367 [cytosol] => S-(PGJ2)-glutathione [cytosol]. (No5), encoded by GSTZ1.
- 2.0276e-07 prot_P0CG30 [extracellular] + pmet_HMR_1367 [cytosol] => S-(PGJ2)-glutathione [cytosol]. (No6), encoded by GSTT2B.
- 2.0276e-07 prot_P09488 [extracellular] + pmet_HMR_1367 [cytosol] => S-(PGJ2)-glutathione [cytosol]. (No7), encoded by GSTM1.
- 2.0276e-07 prot_P46439 [extracellular] + pmet_HMR_1367 [cytosol] => S-(PGJ2)-glutathione [cytosol]. (No8), encoded by GSTM5.
- 2.0276e-07 prot_P21266 [extracellular] + pmet_HMR_1367 [cytosol] => S-(PGJ2)-glutathione [cytosol]. (No9), encoded by GSTM3.
- 2.0276e-07 prot_O14880 [extracellular] + pmet_HMR_1367 [cytosol] => S-(PGJ2)-glutathione [cytosol]. (No10), encoded by MGST3.
- 3.7037e-06 prot_O14684 [extracellular] + pmet_HMR_1367 [cytosol] => S-(PGJ2)-glutathione [cytosol]. (No11), encoded by PTGES.
- 2.0276e-07 prot_P78417 [extracellular] + pmet_HMR_1367 [cytosol] => S-(PGJ2)-glutathione [cytosol]. (No12), encoded by GSTO1.
- 2.0276e-07 prot_O60760 [extracellular] + pmet_HMR_1367 [cytosol] => S-(PGJ2)-glutathione [cytosol]. (No13), encoded by HPGDS.
- 2.0276e-07 prot_Q03013 [extracellular] + pmet_HMR_1367 [cytosol] => S-(PGJ2)-glutathione [cytosol]. (No14), encoded by GSTM4.
- 2.0276e-07 prot_O15217 [extracellular] + pmet_HMR_1367 [cytosol] => S-(PGJ2)-glutathione [cytosol]. (No15), encoded by GSTA4.
- 2.0276e-07 prot_Q16772 [extracellular] + pmet_HMR_1367 [cytosol] => S-(PGJ2)-glutathione [cytosol]. (No16), encoded by GSTA3.
- 2.0276e-07 prot_Q7RTV2 [extracellular] + pmet_HMR_1367 [cytosol] => S-(PGJ2)-glutathione [cytosol]. (No17), encoded by GSTA5.
- 0.00019841 prot_P42330 [extracellular] + pmet_HMR_1367 [cytosol] => S-(PGJ2)-glutathione [cytosol]. (No18), encoded by AKR1C3.
- 2.0276e-07 prot_Q9Y2Q3 [extracellular] + pmet_HMR_1367 [cytosol] => S-(PGJ2)-glutathione [cytosol]. (No19), encoded by GSTK1.
- 2.0276e-07 prot_P28161 [extracellular] + pmet_HMR_1367 [cytosol] => S-(PGJ2)-glutathione [cytosol]. (No20), encoded by GSTM2.
- 2.0276e-07 prot_P08263 [extracellular] + pmet_HMR_1367 [cytosol] => S-(PGJ2)-glutathione [cytosol]. (No21), encoded by GSTA1.
- 2.0276e-07 prot_P09210 [extracellular] + pmet_HMR_1367 [cytosol] => S-(PGJ2)-glutathione [cytosol]. (No22), encoded by GSTA2.
- 2.8935e-08 prot_Q9H4Y5 [extracellular] + pmet_HMR_1384_REV [cytosol] => 9-deoxy-delta12-PGD2 [cytosol] + GSH [cytosol]. (reversible) (No2), encoded by GSTO2.
- 2.8935e-08 prot_P09211 [extracellular] + pmet_HMR_1384_REV [cytosol] => 9-deoxy-delta12-PGD2 [cytosol] + GSH [cytosol]. (reversible) (No3), encoded by GSTP1.
- 2.8935e-08 prot_Q99735 [extracellular] + pmet_HMR_1384_REV [cytosol] => 9-deoxy-delta12-PGD2 [cytosol] + GSH [cytosol]. (reversible) (No4), encoded by MGST2.
- 2.8935e-08 prot_O43708 [extracellular] + pmet_HMR_1384_REV [cytosol] => 9-deoxy-delta12-PGD2 [cytosol] + GSH [cytosol]. (reversible) (No5), encoded by GSTZ1.
- 2.8935e-08 prot_P0CG30 [extracellular] + pmet_HMR_1384_REV [cytosol] => 9-deoxy-delta12-PGD2 [cytosol] + GSH [cytosol]. (reversible) (No6), encoded by GSTT2B.
- 2.8935e-08 prot_P09488 [extracellular] + pmet_HMR_1384_REV [cytosol] => 9-deoxy-delta12-PGD2 [cytosol] + GSH [cytosol]. (reversible) (No7), encoded by GSTM1.
- 2.8935e-08 prot_P46439 [extracellular] + pmet_HMR_1384_REV [cytosol] => 9-deoxy-delta12-PGD2 [cytosol] + GSH [cytosol]. (reversible) (No8), encoded by GSTM5.
- 2.8935e-08 prot_P21266 [extracellular] + pmet_HMR_1384_REV [cytosol] => 9-deoxy-delta12-PGD2 [cytosol] + GSH [cytosol]. (reversible) (No9), encoded by GSTM3.
- 2.8935e-08 prot_O14880 [extracellular] + pmet_HMR_1384_REV [cytosol] => 9-deoxy-delta12-PGD2 [cytosol] + GSH [cytosol]. (reversible) (No10), encoded by MGST3.
- 3.7037e-06 prot_O14684 [extracellular] + pmet_HMR_1384_REV [cytosol] => 9-deoxy-delta12-PGD2 [cytosol] + GSH [cytosol]. (reversible) (No11), encoded by PTGES.
- 2.8935e-08 prot_P78417 [extracellular] + pmet_HMR_1384_REV [cytosol] => 9-deoxy-delta12-PGD2 [cytosol] + GSH [cytosol]. (reversible) (No12), encoded by GSTO1.
- 2.8935e-08 prot_O60760 [extracellular] + pmet_HMR_1384_REV [cytosol] => 9-deoxy-delta12-PGD2 [cytosol] + GSH [cytosol]. (reversible) (No13), encoded by HPGDS.
- 2.8935e-08 prot_Q03013 [extracellular] + pmet_HMR_1384_REV [cytosol] => 9-deoxy-delta12-PGD2 [cytosol] + GSH [cytosol]. (reversible) (No14), encoded by GSTM4.
- 2.8935e-08 prot_O15217 [extracellular] + pmet_HMR_1384_REV [cytosol] => 9-deoxy-delta12-PGD2 [cytosol] + GSH [cytosol]. (reversible) (No15), encoded by GSTA4.
- 2.8935e-08 prot_Q16772 [extracellular] + pmet_HMR_1384_REV [cytosol] => 9-deoxy-delta12-PGD2 [cytosol] + GSH [cytosol]. (reversible) (No16), encoded by GSTA3.
- 2.8935e-08 prot_Q7RTV2 [extracellular] + pmet_HMR_1384_REV [cytosol] => 9-deoxy-delta12-PGD2 [cytosol] + GSH [cytosol]. (reversible) (No17), encoded by GSTA5.
- 2.8935e-08 prot_Q9Y2Q3 [extracellular] + pmet_HMR_1384_REV [cytosol] => 9-deoxy-delta12-PGD2 [cytosol] + GSH [cytosol]. (reversible) (No18), encoded by GSTK1.
- 2.8935e-08 prot_P28161 [extracellular] + pmet_HMR_1384_REV [cytosol] => 9-deoxy-delta12-PGD2 [cytosol] + GSH [cytosol]. (reversible) (No19), encoded by GSTM2.
- 2.8935e-08 prot_P08263 [extracellular] + pmet_HMR_1384_REV [cytosol] => 9-deoxy-delta12-PGD2 [cytosol] + GSH [cytosol]. (reversible) (No20), encoded by GSTA1.
- 2.8935e-08 prot_P09210 [extracellular] + pmet_HMR_1384_REV [cytosol] => 9-deoxy-delta12-PGD2 [cytosol] + GSH [cytosol]. (reversible) (No21), encoded by GSTA2.
- 2.0276e-07 prot_Q9H4Y5 [extracellular] + pmet_HMR_1384 [cytosol] => S-(9-deoxy-delta12-PGD2)-glutathione [cytosol]. (No2), encoded by GSTO2.
- 2.0276e-07 prot_P09211 [extracellular] + pmet_HMR_1384 [cytosol] => S-(9-deoxy-delta12-PGD2)-glutathione [cytosol]. (No3), encoded by GSTP1.
- 2.0276e-07 prot_Q99735 [extracellular] + pmet_HMR_1384 [cytosol] => S-(9-deoxy-delta12-PGD2)-glutathione [cytosol]. (No4), encoded by MGST2.
- 2.0276e-07 prot_O43708 [extracellular] + pmet_HMR_1384 [cytosol] => S-(9-deoxy-delta12-PGD2)-glutathione [cytosol]. (No5), encoded by GSTZ1.
- 2.0276e-07 prot_P0CG30 [extracellular] + pmet_HMR_1384 [cytosol] => S-(9-deoxy-delta12-PGD2)-glutathione [cytosol]. (No6), encoded by GSTT2B.
- 2.0276e-07 prot_P09488 [extracellular] + pmet_HMR_1384 [cytosol] => S-(9-deoxy-delta12-PGD2)-glutathione [cytosol]. (No7), encoded by GSTM1.
- 2.0276e-07 prot_P46439 [extracellular] + pmet_HMR_1384 [cytosol] => S-(9-deoxy-delta12-PGD2)-glutathione [cytosol]. (No8), encoded by GSTM5.
- 2.0276e-07 prot_P21266 [extracellular] + pmet_HMR_1384 [cytosol] => S-(9-deoxy-delta12-PGD2)-glutathione [cytosol]. (No9), encoded by GSTM3.
- 2.0276e-07 prot_O14880 [extracellular] + pmet_HMR_1384 [cytosol] => S-(9-deoxy-delta12-PGD2)-glutathione [cytosol]. (No10), encoded by MGST3.
- 3.7037e-06 prot_O14684 [extracellular] + pmet_HMR_1384 [cytosol] => S-(9-deoxy-delta12-PGD2)-glutathione [cytosol]. (No11), encoded by PTGES.
- 2.0276e-07 prot_P78417 [extracellular] + pmet_HMR_1384 [cytosol] => S-(9-deoxy-delta12-PGD2)-glutathione [cytosol]. (No12), encoded by GSTO1.
- 2.0276e-07 prot_O60760 [extracellular] + pmet_HMR_1384 [cytosol] => S-(9-deoxy-delta12-PGD2)-glutathione [cytosol]. (No13), encoded by HPGDS.
- 2.0276e-07 prot_Q03013 [extracellular] + pmet_HMR_1384 [cytosol] => S-(9-deoxy-delta12-PGD2)-glutathione [cytosol]. (No14), encoded by GSTM4.
- 2.0276e-07 prot_O15217 [extracellular] + pmet_HMR_1384 [cytosol] => S-(9-deoxy-delta12-PGD2)-glutathione [cytosol]. (No15), encoded by GSTA4.
- 2.0276e-07 prot_Q16772 [extracellular] + pmet_HMR_1384 [cytosol] => S-(9-deoxy-delta12-PGD2)-glutathione [cytosol]. (No16), encoded by GSTA3.
- 2.0276e-07 prot_Q7RTV2 [extracellular] + pmet_HMR_1384 [cytosol] => S-(9-deoxy-delta12-PGD2)-glutathione [cytosol]. (No17), encoded by GSTA5.
- 2.0276e-07 prot_Q9Y2Q3 [extracellular] + pmet_HMR_1384 [cytosol] => S-(9-deoxy-delta12-PGD2)-glutathione [cytosol]. (No18), encoded by GSTK1.
- 2.0276e-07 prot_P28161 [extracellular] + pmet_HMR_1384 [cytosol] => S-(9-deoxy-delta12-PGD2)-glutathione [cytosol]. (No19), encoded by GSTM2.
- 2.0276e-07 prot_P08263 [extracellular] + pmet_HMR_1384 [cytosol] => S-(9-deoxy-delta12-PGD2)-glutathione [cytosol]. (No20), encoded by GSTA1.
- 2.0276e-07 prot_P09210 [extracellular] + pmet_HMR_1384 [cytosol] => S-(9-deoxy-delta12-PGD2)-glutathione [cytosol]. (No21), encoded by GSTA2.
- H+ [cytosol] + NADPH [cytosol] + prostaglandin D2 [cytosol] + 0.0036075 prot_P42330 [extracellular] => NADP+ [cytosol] + prostaglandin F2alpha [cytosol]. (No1), encoded by AKR1C3.
- NAD+ [cytosol] + prostaglandin F2alpha [cytosol] + 1.5288e-07 prot_P42330 [extracellular] => H+ [cytosol] + NADH [cytosol] + prostaglandin H2 [cytosol]. (No1), encoded by AKR1C3.
- prostaglandin H2 => pmet_HMR_1312 in the cytosol. (arm), encoded by PTGES3 or PTGES2 or PTGES.
- 5.5556e-06 prot_Q15185 [extracellular] + pmet_HMR_1312 [cytosol] => prostaglandin E2 [cytosol]. (No1), encoded by PTGES3.
- 5.5556e-06 prot_Q9H7Z7 [extracellular] + pmet_HMR_1312 [cytosol] => prostaglandin E2 [cytosol]. (No2), encoded by PTGES2.
- 5.5556e-06 prot_O14684 [extracellular] + pmet_HMR_1312 [cytosol] => prostaglandin E2 [cytosol]. (No3), encoded by PTGES.
- prostaglandin H2 => pmet_HMR_1330 in the cytosol. (arm), encoded by PTGDS or HPGDS.
- 0.00010522 prot_P41222 [extracellular] + pmet_HMR_1330 [cytosol] => prostaglandin D2 [cytosol]. (No1), encoded by PTGDS.
- 0.00010522 prot_O60760 [extracellular] + pmet_HMR_1330 [cytosol] => prostaglandin D2 [cytosol]. (No2), encoded by HPGDS.
- prostaglandin H2 [cytosol] + 1.025e-05 prot_P24557 [extracellular] => 12(S)-HHT [cytosol] + malonic-dialdehyde [cytosol]. (reversible) (No1), encoded by TBXAS1.
- 12(S)-HHT [cytosol] + malonic-dialdehyde [cytosol] + 4.6764e-06 prot_P24557 [extracellular] => prostaglandin H2 [cytosol]. (No1), encoded by TBXAS1.
- NADP+ [cytosol] + prostaglandin F2alpha [cytosol] + 1.1067e-06 prot_P42330 [extracellular] => H+ [cytosol] + NADPH [cytosol] + prostaglandin H2 [cytosol]. (No1), encoded by AKR1C3.
- NADP+ + prostaglandin F2alpha => pmet_HMR_1327 in the cytosol. (arm), encoded by DHRS4 or CBR1 or CBR3 or AKR1C3.
- 1.1431e-06 prot_Q9BTZ2 [extracellular] + pmet_HMR_1327 [cytosol] => H+ [cytosol] + NADPH [cytosol] + prostaglandin E2 [cytosol]. (No1), encoded by DHRS4.
- 1.1431e-06 prot_P16152 [extracellular] + pmet_HMR_1327 [cytosol] => H+ [cytosol] + NADPH [cytosol] + prostaglandin E2 [cytosol]. (No2), encoded by CBR1.
- 1.1431e-06 prot_O75828 [extracellular] + pmet_HMR_1327 [cytosol] => H+ [cytosol] + NADPH [cytosol] + prostaglandin E2 [cytosol]. (No3), encoded by CBR3.
- 1.1067e-06 prot_P42330 [extracellular] + pmet_HMR_1327 [cytosol] => H+ [cytosol] + NADPH [cytosol] + prostaglandin E2 [cytosol]. (No4), encoded by AKR1C3.
- NADP+ [cytosol] + prostaglandin F2alpha [cytosol] + 1.1067e-06 prot_P42330 [extracellular] => H+ [cytosol] + NADPH [cytosol] + prostaglandin D2 [cytosol]. (reversible) (No1), encoded by AKR1C3.
- 15-oxo-prostaglandin E2-glyceryl ester [cytosol] + H+ [cytosol] + NADPH [cytosol] + 5.5556e-06 prot_P15428 [extracellular] => NADP+ [cytosol] + prostaglandin-PGE2-glyceryl ester [cytosol]. (No1), encoded by HPGD.
- NADP+ [cytosol] + prostaglandin-PGE2-glyceryl ester [cytosol] + 5.5556e-06 prot_P15428 [extracellular] => 15-oxo-prostaglandin E2-glyceryl ester [cytosol] + H+ [cytosol] + NADPH [cytosol]. (reversible) (No1), encoded by HPGD.
- arachidonate [cytosol] + ethanolamine [cytosol] + 3.0864e-05 prot_O00519 [extracellular] => anandamide [cytosol] + H2O [cytosol]. (No1), encoded by FAAH.
- 2-arachidonoylglycerol [cytosol] + H2O [cytosol] + 3.0864e-05 prot_O00519 [extracellular] => arachidonate [cytosol] + glycerol [cytosol] + H+ [cytosol]. (No1), encoded by FAAH.
- arachidonate [cytosol] + glycerol [cytosol] + H+ [cytosol] + 3.0864e-05 prot_O00519 [extracellular] => 2-arachidonoylglycerol [cytosol] + H2O [cytosol]. (reversible) (No1), encoded by FAAH.
- 2-arachidonoylglycerol + O2 => pmet_HMR_1350 in the cytosol. (arm), encoded by PTGS2 or PTGS1.
- 5.2659e-08 prot_P35354 [extracellular] + pmet_HMR_1350 [cytosol] => 12-hydroperoxyeicosatetraenoate-glyceryl-ester [cytosol]. (No1), encoded by PTGS2.
- 5.2659e-08 prot_P23219 [extracellular] + pmet_HMR_1350 [cytosol] => 12-hydroperoxyeicosatetraenoate-glyceryl-ester [cytosol]. (No2), encoded by PTGS1.
- 2 H+ + prostaglandin G1 => pmet_HMR_1393 in the endoplasmic reticulum. (arm), encoded by PTGS2 or PTGS1.
- 5.2659e-08 prot_P35354 [extracellular] + pmet_HMR_1393 [endoplasmic reticulum] => H2O [endoplasmic reticulum] + prostaglandin H1 [endoplasmic reticulum]. (No1), encoded by PTGS2.
- H2O + prostaglandin H1 => pmet_HMR_1393_REV in the endoplasmic reticulum. (reversible) (arm), encoded by PTGS2 or PTGS1.
- 5.2659e-08 prot_P35354 [extracellular] + pmet_HMR_1393_REV [endoplasmic reticulum] => 2 H+ [endoplasmic reticulum] + prostaglandin G1 [endoplasmic reticulum]. (reversible) (No1), encoded by PTGS2.
- 5.2659e-08 prot_P23219 [extracellular] + pmet_HMR_1393_REV [endoplasmic reticulum] => 2 H+ [endoplasmic reticulum] + prostaglandin G1 [endoplasmic reticulum]. (reversible) (No2), encoded by PTGS1.
- 5.2659e-08 prot_P23219 [extracellular] + pmet_HMR_1393 [endoplasmic reticulum] => H2O [endoplasmic reticulum] + prostaglandin H1 [endoplasmic reticulum]. (No2), encoded by PTGS1.